Cardiolipin Biosynthesis CL(16:0/18:0/22:6(4Z,7Z,10Z,13Z,16Z,19Z)/18:0) (SMP0092616, PW093637)

Organism: Rattus norvegicus
Category: Metabolic

Description:
Cardiolipin (CL) is an important component of the inner mitochondrial membrane where it constitutes about 20% of the total lipid composition. It is essential for the optimal function of numerous enzymes that are involved in mitochondrial energy metabolism (Wikipedia). Cardiolipin biosynthesis occurs mainly in the mitochondria, but there also exists an alternative synthesis route for CDP-diacylglycerol that takes place in the endoplasmic reticulum. This second route may supplement this pathway. All membrane-localized enzymes are coloured dark green in the image. First, dihydroxyacetone phosphate (or glycerone phosphate) from glycolysis is used by the cytosolic enzyme glycerol-3-phosphate dehydrogenase [NAD(+)] to synthesize sn-glycerol 3-phosphate. Second, the mitochondrial outer membrane enzyme glycerol-3-phosphate acyltransferase esterifies an acyl-group to the sn-1 position of sn-glycerol 3-phosphate to form 1-acyl-sn-glycerol 3-phosphate (lysophosphatidic acid or LPA). Third, the enzyme 1-acyl-sn-glycerol-3-phosphate acyltransferase converts LPA into phosphatidic acid (PA or 1,2-diacyl-sn-glycerol 3-phosphate) by esterifying an acyl-group to the sn-2 position of the glycerol backbone. PA is then transferred to the inner mitochondrial membrane to continue cardiolipin synthesis. Fourth, magnesium-dependent phosphatidate cytidylyltransferase catalyzes the conversion of PA into CDP-diacylglycerol. Fifth, CDP-diacylglycerol--glycerol-3-phosphate 3-phosphatidyltransferase synthesizes phosphatidylglycerophosphate (PGP). Sixth, phosphatidylglycerophosphatase and protein-tyrosine phosphatase dephosphorylates PGP to form phosphatidylglycerol (PG). Last, cardiolipin synthase catalyzes the synthesis of cardiolipin by transferring a phosphatidyl group from a second CDP-diacylglycerol to PG. It requires a divalent metal cation cofactor.

Steps:
1. NADH + Dihydroxyacetone phosphate + Hydrogen Ion => NAD + Glycerol 3-phosphate; catalysed by Glycerol-3-phosphate dehydrogenase [NAD(+)], cytoplasmic (Gpd1l)
2. Palmityl-CoA + Glycerol 3-phosphate => Coenzyme A + LPA(16:0/0:0); catalysed by Glycerol-3-phosphate acyltransferase 2, mitochondrial (Gpat2)
3. Stearoyl-CoA + LPA(16:0/0:0) => Coenzyme A + PA(16:0/18:0); catalysed by 1-acylglycerol-3-phosphate O-acyltransferase 1
4. Transport: PA(16:0/18:0) [Mitochondrial Outer Membrane] => PA(16:0/18:0) [Mitochondrial Inner Membrane]
5. Cytidine triphosphate + PA(16:0/18:0) => CDP-DG(16:0/18:0) + Pyrophosphate; catalysed by Phosphatidate cytidylyltransferase (Cds2); EC 2.7.7.41
6. CDP-DG(16:0/18:0) + Glycerol 3-phosphate => Cytidine monophosphate + PGP(16:0/18:0); catalysed by CDP-diacylglycerol--glycerol-3-phosphate 3-phosphatidyltransferase (Pgs1); EC 2.7.8.5
7. Water + PGP(16:0/18:0) => PG(16:0/18:0) + Phosphate; catalysed by Phosphatidylglycerophosphatase and protein-tyrosine phosphatase 1 (Ptpmt1)
8. PG(16:0/18:0) + CDP-DG(22:6(4Z,7Z,10Z,13Z,16Z,19Z)/18:0) => Cytidine monophosphate + CL(16:0/18:0/22:6(4Z,7Z,10Z,13Z,16Z,19Z)/18:0); catalysed by Cardiolipin synthase (CMP-forming) (Crls1)

Linked pathways:
Glycolysis via Dihydroxyacetone phosphate

Proteins:
Phosphatidate cytidylyltransferase (Cds2, G3V8W2); Phosphatidylglycerophosphatase and protein-tyrosine phosphatase 1 (Ptpmt1, G3V7B6); CDP-diacylglycerol--glycerol-3-phosphate 3-phosphatidyltransferase (Pgs1, D4A5W8); Cardiolipin synthase (CMP-forming) (Crls1, Q5U2V5); Glycerol-3-phosphate dehydrogenase [NAD(+)] (Gpd1l, D3ZAP9); Glycerol-3-phosphate acyltransferase 2, mitochondrial (Gpat2, D3ZI76); 1-acylglycerol-3-phosphate O-acyltransferase 1

Metabolites:
CDP-DG(16:0/18:0); CDP-DG(22:6(4Z,7Z,10Z,13Z,16Z,19Z)/18:0); CL(16:0/18:0/22:6(4Z,7Z,10Z,13Z,16Z,19Z)/18:0); Coenzyme A; Cytidine monophosphate; Cytidine triphosphate; Dihydroxyacetone phosphate; Glycerol 3-phosphate; Hydrogen Ion; LPA(16:0/0:0); NAD; NADH; PA(16:0/18:0); PG(16:0/18:0); PGP(16:0/18:0); Palmityl-CoA; Phosphate; Pyrophosphate; Stearoyl-CoA; Water